One subsystem of AGORA2 Haemophilus haemolyticus M21639, a genome-scale metabolic model of Haemophilus haemolyticus M21639, version 2.01: 4 reactions and 9 genes.
Reactions are grouped by the subsystem they have in other AGORA2 strains.

1. L-Glutamate 5-Semialdehyde Dehydratase (Spontaneous)
   L-Glutamate 5-semialdehyde => 1-Pyrroline-5-carboxylate + Water + proton  (cytoplasm)

2. Glycine Amidinotransferase, Cytosolic, EC 2.1.4.1
   L-arginine + Glycine <=> guanidinoacetic acid + Ornithine  (cytoplasm)
   Genes: GGE_RS10400 or WP_005643167.1 or GGE_RS09000

3. ornithine carbamoyltransferase, EC 2.1.3.3
   Carbamoyl phosphate + Ornithine <=> L-citrulline + proton + hydrogenphosphate  (cytoplasm)
   Genes: 1028806.3.1867_21.peg or 1028806.3.781_21.peg

4. Ornithine Decarboxylase, EC 4.1.1.17
   proton + Ornithine => Carbon dioxide + Putrescine  (cytoplasm)
   Genes: GGE_RS03800 or GGE_RS09070 or WP_005643210.1 or GGE_RS10545

Genes: GGE_RS10400, WP_005643167.1, GGE_RS09000, 1028806.3.1867_21.peg, 1028806.3.781_21.peg, GGE_RS03800, GGE_RS09070, WP_005643210.1, GGE_RS10545

Subsystem: Urea cycle